Cardiolipin Biosynthesis CL(18:0/16:0/18:0/18:1(11Z)) (SMP0078133, PW079149)

Organism: Bos taurus
Category: Metabolic

Description:
Cardiolipin (CL) is an important component of the inner mitochondrial membrane where it constitutes about 20% of the total lipid composition. It is essential for the optimal function of numerous enzymes that are involved in mitochondrial energy metabolism. (Wikipedia) Cardiolipin biosynthesis occurs mainly in the mitochondria, but there also exists an alternative synthesis route for CDP-diacylglycerol that takes place in the endoplasmic reticulum. This second route may supplement this pathway. All membrane-localized enzymes are coloured dark green in the image. First, dihydroxyacetone phosphate (or glycerone phosphate) from glycolysis is used by the cytosolic enzyme glycerol-3-phosphate dehydrogenase [NAD(+)] to synthesize sn-glycerol 3-phosphate. Second, the mitochondrial outer membrane enzyme glycerol-3-phosphate acyltransferase esterifies an acyl-group to the sn-1 position of sn-glycerol 3-phosphate to form 1-acyl-sn-glycerol 3-phosphate (lysophosphatidic acid or LPA). Third, the enzyme 1-acyl-sn-glycerol-3-phosphate acyltransferase converts LPA into phosphatidic acid (PA or 1,2-diacyl-sn-glycerol 3-phosphate) by esterifying an acyl-group to the sn-2 position of the glycerol backbone. PA is then transferred to the inner mitochondrial membrane to continue cardiolipin synthesis. Fourth, magnesium-dependent phosphatidate cytidylyltransferase catalyzes the conversion of PA into CDP-diacylglycerol. Fifth, CDP-diacylglycerol--glycerol-3-phosphate 3-phosphatidyltransferase synthesizes phosphatidylglycerophosphate (PGP). Sixth, phosphatidylglycerophosphatase and protein-tyrosine phosphatase dephosphorylates PGP to form phosphatidylglycerol (PG). Last, cardiolipin synthase catalyzes the synthesis of cardiolipin by transferring a phosphatidyl group from a second CDP-diacylglycerol to PG. It requires a divalent metal cation cofactor.

Steps:
1. NADH + Dihydroxyacetone phosphate + Hydrogen Ion => NAD + Glycerol 3-phosphate; catalysed by Glycerol-3-phosphate dehydrogenase [NAD(+)], cytoplasmic (GPD1)
2. Stearoyl-CoA + Glycerol 3-phosphate => Coenzyme A + LPA(18:0/0:0); catalysed by Dihydroxyacetone phosphate acyltransferase (GNPAT)
3. LPA(18:0/0:0) + Palmityl-CoA => Coenzyme A + PA(18:0/16:0); catalysed by 1-acyl-sn-glycerol-3-phosphate acyltransferase delta (AGPAT4)
4. Transport: PA(18:0/16:0) [Mitochondrial Outer Membrane] => PA(18:0/16:0) [Mitochondrial Inner Membrane]
5. Cytidine triphosphate + PA(18:0/16:0) => Pyrophosphate + CDP-DG(18:0/16:0); catalysed by Phosphatidate cytidylyltransferase 2 (CDS2); EC 2.7.7.41
6. CDP-DG(18:0/16:0) + Glycerol 3-phosphate => Cytidine monophosphate + PGP(18:0/16:0); catalysed by CDP-diacylglycerol--glycerol-3-phosphate 3-phosphatidyltransferase, mitochondrial (PGS1); EC 2.7.8.5
7. Water + PGP(18:0/16:0) => PG(18:0/16:0) + Phosphate; catalysed by Protein tyrosine phosphatase, mitochondrial 1 (PTPMT1)
8. PG(18:0/16:0) + CDP-DG(18:0/18:1(11Z)) => Cytidine monophosphate + CL(18:0/16:0/18:0/18:1(11Z)); catalysed by CRLS1 protein (CRLS1)

Linked pathways:
Glycolysis via Dihydroxyacetone phosphate

Proteins:
Glycerol-3-phosphate dehydrogenase [NAD(+)], cytoplasmic (GPD1, Q5EA88); Phosphatidate cytidylyltransferase 2 (CDS2, A0JNC1); Dihydroxyacetone phosphate acyltransferase (GNPAT, A4IF87); CDP-diacylglycerol--glycerol-3-phosphate 3-phosphatidyltransferase, mitochondrial (PGS1, Q2KJ28); CRLS1 protein (CRLS1, A5PJS7); Protein tyrosine phosphatase, mitochondrial 1 (PTPMT1, Q2NKZ7); 1-acyl-sn-glycerol-3-phosphate acyltransferase delta (AGPAT4, Q5E9R2)

Metabolites:
CDP-DG(18:0/16:0); CDP-DG(18:0/18:1(11Z)); CL(18:0/16:0/18:0/18:1(11Z)); Coenzyme A; Cytidine monophosphate; Cytidine triphosphate; Dihydroxyacetone phosphate; Glycerol 3-phosphate; Hydrogen Ion; LPA(18:0/0:0); NAD; NADH; PA(18:0/16:0); PG(18:0/16:0); PGP(18:0/16:0); Palmityl-CoA; Phosphate; Pyrophosphate; Stearoyl-CoA; Water